One subsystem of 1263011.0 (lanl/friendlyNets), a genome-scale metabolic model of Firmicutes bacterium CAG:238: 9 reactions and 7 genes.
The model file names no subsystems; reactions are grouped by the subsystem or pathway that their identifiers have in BiGG, VMH, KEGG or MetaCyc, so a group may be only a fragment of its pathway.

reaction | equation | compartment | EC | gene rule | PMID
Prephenate:NAD+ oxidoreductase(decarboxylating) | Prephenate + NAD -> p-hydroxyphenylpyruvate + NADH + CO2 | cytosol | 1.3.1.12 | CDA91079.1 or CDA91080.1 | -
Prephenate:NADP+ oxidoreductase(decarboxylating) | NADP + Prephenate -> NADPH + CO2 + p-hydroxyphenylpyruvate | cytosol | 1.3.1.13 | CDA91079.1 | -
Shikimate:NADP+ 3-oxidoreductase | Shikimate + NADP <-> 3-Dehydroshikimate + NADPH + H+ | cytosol | 1.1.1.25, 1.1.1.282 | CDA90815.1 | -
Phosphoenolpyruvate:D-erythrose-4-phosphate C-(1-carboxyvinyl)transferase (phosphate hydrolysing, 2-carboxy-2-oxoethyl-forming) | H2O + Phosphoenolpyruvate + D-Erythrose4-phosphate -> Phosphate + DAHP | cytosol | 2.5.1.54, 4.1.2.15 | CDA91078.1 | -
2-Dehydro-3-deoxy-D-arabino-heptonate 7-phosphate phosphate-lyase (cyclyzing) | DAHP -> 5-Dehydroquinate + Phosphate | cytosol | 4.2.3.4 | CDA91083.1 | -
3-Dehydroquinate hydro-lyase | 5-Dehydroquinate -> H2O + 3-Dehydroshikimate | cytosol | 4.2.1.10 | CDA91081.1 | -
ATP:shikimate 3-phosphotransferase | ATP + Shikimate -> ADP + H+ + 3-phosphoshikimate | cytosol | 2.7.1.71 | - | -
Phosphoenolpyruvate:3-phosphoshikimate 5-O-(1-carboxyvinyl)-transferase | 3-phosphoshikimate + Phosphoenolpyruvate <-> Phosphate + 5-O--1-Carboxyvinyl-3-phosphoshikimate | cytosol | 2.5.1.19 | CDA91080.1 | -
5-O-(1-Carboxyvinyl)-3-phosphoshikimate phosphate-lyase (chorismate-forming) | 5-O--1-Carboxyvinyl-3-phosphoshikimate -> Chorismate + Phosphate | cytosol | 4.2.3.5 | CDA91082.1 | -

Genes: CDA91079.1, CDA91080.1, CDA91083.1, CDA90815.1, CDA91082.1, CDA91081.1, CDA91078.1

Subsystem: Phenylalanine, tyrosine and tryptophan biosynthesis